Nucleotides in an organism or community that the file does not name
Subsystem of SRR9205688.asm1 (Gibbons-Lab/2021_microbiome_course_data), a genome-scale metabolic model of an organism or community that the file does not name. It holds 5 reactions and 2 genes.
The model file names no subsystems; reactions are grouped by the subsystem or pathway that their identifiers have in BiGG, VMH, KEGG or MetaCyc, so a group may be only a fragment of its pathway.

reaction | equation | compartment | EC | gene rule | PMID
Adenylate kinase (d form) | DAMP + DATP <=> 2 DADP | cytosol | - | k141_23_351 | -
3'-Phospho-5'-adenylyl sulfate 3'-phosphohydrolase | H2O + 3'-Phosphoadenylyl sulfate => Adenosine 5'-phosphosulfate + Phosphate | cytosol | 3.1.3.7 | k141_25_34 | -
Adenylate kinase | CMP + CTP <=> 2 CDP | cytosol | - | k141_23_351 | -
Adenylate kinase | CTP + DCMP <=> CDP + DCDP | cytosol | - | k141_23_351 | -
Sulfate adenylyltransferase | ATP + H+ + Sulfate => Adenosine 5'-phosphosulfate + Diphosphate | cytosol | 2.7.7.4 | - | -